One subsystem of Oscillatoria-nigro-viridis (paromita98/RECONSTRUCTION-OF-GENOME-SCALE-METABOLIC-MODEL), a genome-scale metabolic model of an organism or community that the file does not name: 17 reactions and 3 genes.

1. ATP:2'-deoxy-5-hydroxymethylcytidine-5'-diphosphate phosphotransferase, EC 2.7.4.6
   ATP + 2'-Deoxy-5-hydroxymethylcytidine-5'-diphosphate <-> ADP + 2'-Deoxy-5-hydroxymethylcytidine-5'-triphosphate  (cytosol)
   KEGG R00139; MetaNetX MNXR106405

2. ATP:UDP phosphotransferase, EC 2.7.4.6
   ATP + UDP <-> ADP + UTP  (cytosol)
   KEGG R00156; MetaNetX MNXR101935

3. UTP:ammonia ligase(ADP-forming), EC 6.3.4.2
   NH3 + ATP + UTP -> Phosphate + 2 H+ + ADP + CTP  (cytosol)
   Genes: NC_019729_1_1265585_1267168
   KEGG R00571; MetaNetX MNXR96944

4. ATP:CDP phosphotransferase, EC 2.7.4.6
   ATP + CDP <-> ADP + CTP  (cytosol)
   KEGG R00570; MetaNetX MNXR101936

5. UTP:L-glutamine amido-ligase (ADP-forming), EC 6.3.4.2
   H2O + ATP + L-Glutamine + UTP -> Phosphate + 2 H+ + ADP + L-Glutamate + CTP  (cytosol)
   Genes: NC_019729_1_1265585_1267168
   KEGG R00573; MetaNetX MNXR96945

6. ATP:UMP phosphotransferase, EC 2.7.4.22, 2.7.4.14, 2.7.4.5
   H+ + ATP + UMP <-> ADP + UDP  (cytosol)
   Genes: NC_019729_1_7419212_7419910
   KEGG R00158; MetaNetX MNXR105118

7. ATP:GDP phosphotransferase, EC 2.7.4.6
   ATP + GDP <-> ADP + GTP  (cytosol)
   KEGG R00330; MetaNetX MNXR96119

8. ATP:nucleoside-diphosphate phosphotransferase, EC 2.7.4.6
   ATP + NDP <-> ADP + NTP  (cytosol)
   KEGG R00331; MetaNetX MNXR106478

9. ATP:CMP phosphotransferase, EC 2.7.4.14, 2.7.4.25
   H+ + ATP + CMP -> ADP + CDP  (cytosol)
   Genes: NC_019729_1_2600963_2599362 or NC_019729_1_7419212_7419910
   KEGG R00512; MetaNetX MNXR97047

10. ATP:IDP phosphotransferase, EC 2.7.4.6
   ATP + IDP <-> ADP + ITP  (cytosol)
   KEGG R00722; MetaNetX MNXR101941

11. ATP:dADP phosphotransferase, EC 2.7.4.6
   ATP + dADP <-> ADP + dATP  (cytosol)
   KEGG R01137; MetaNetX MNXR101940

12. ATP:dCMP phosphotransferase, EC 2.7.4.14, 2.7.4.25
   H+ + ATP + dCMP <-> ADP + dCDP  (cytosol)
   Genes: NC_019729_1_2600963_2599362 or NC_019729_1_7419212_7419910
   KEGG R01665; MetaNetX MNXR97053

13. ATP:dCDP phosphotransferase, EC 2.7.4.6
   ATP + dCDP <-> ADP + dCTP  (cytosol)
   KEGG R02326; MetaNetX MNXR101939

14. ATP:dGDP phosphotransferase, EC 2.7.4.6
   ATP + dGDP <-> ADP + dGTP  (cytosol)
   KEGG R01857; MetaNetX MNXR96118

15. ATP:dTDP phosphotransferase, EC 2.7.4.6
   ATP + dTDP <-> ADP + TTP  (cytosol)
   KEGG R02093; MetaNetX MNXR101937

16. ATP:dUDP phosphotransferase, EC 2.7.4.6
   ATP + dUDP <-> ADP + dUTP  (cytosol)
   KEGG R02331; MetaNetX MNXR101938

17. ATP:dIDP phosphotransferase, EC 2.7.4.6
   ATP + dIDP <-> ADP + dITP  (cytosol)
   KEGG R03530; MetaNetX MNXR101934

Genes: NC_019729_1_7419212_7419910, NC_019729_1_2600963_2599362, NC_019729_1_1265585_1267168

Subsystem: UTP and CTP de novo biosynthesis